4-nitrophenol degradation II in an organism or community that the file does not name
Subsystem of GCA_001077535.2 (dienerlab/2026_strain_course), a genome-scale metabolic model of an organism or community that the file does not name. It holds 3 reactions and 1 gene.

- H+ + NADH + Maleylacetate -> NAD + 3-Oxoadipate in the cytosol. 3-oxoadipate:NAD+ oxidoreductase (EC 1.3.1.32), encoded by CP011968_1_621.
- H+ + NADPH + Maleylacetate -> NADP + 3-Oxoadipate in the cytosol. 3-oxoadipate:NADP+ oxidoreductase (EC 1.3.1.32), encoded by CP011968_1_621.
- H+ + NADH + 5-Methylmaleylacetate -> NAD + 2-Methyl-3-oxoadipate in the cytosol. maleylacetate reductase (EC 1.3.1.32), encoded by CP011968_1_621.